One subsystem of bin_026 (David-Lee86/min-com-choc), a genome-scale metabolic model of an organism or community that the file does not name: 8 reactions and 27 genes.

1. 2-Phospho-D-glycerate 2,3-phosphomutase
   2-phospho-D-glycerate <-> 3-phospho-D-glycerate  (cytosol)
   Genes: (bin_026_contig132_2_631_-) or (bin_026_contig68_897_1205_+)

2. ATP:3-phospho-D-glycerate 1-phosphotransferase
   3-phospho-D-glycerate + ATP <-> 3-phospho-D-glyceroyl phosphate + ADP  (cytosol)
   Genes: (bin_026_contig84_3621_3923_-) or (bin_026_contig84_4282_4632_-) or (bin_026_contig84_4068_4322_-)

3. D-Glyceraldehyde-3-phosphate:NAD+ oxidoreductase(phosphorylating)
   D-glyceraldehyde 3-phosphate + phosphate + NAD+ <-> H+ + 3-phospho-D-glyceroyl phosphate + NADH  (cytosol)
   Genes: (bin_026_contig84_5162_5353_-) or (bin_026_contig84_4865_5110_-) or (bin_026_contig170_11243_11479_-) or (bin_026_contig65_7267_7482_+) or (bin_026_contig65_7021_7245_+)

4. 2-Phospho-D-glycerate hydro-lyase
   2-phospho-D-glycerate <-> phosphoenolpyruvate + H2O  (cytosol)

5. ATP:pyruvate O2-phosphotransferase
   H+ + phosphoenolpyruvate + ADP -> pyruvate + ATP  (cytosol)
   Genes: (bin_026_contig57_20891_21127_+) or (bin_026_contig57_21124_22269_+) or (bin_026_contig381_1586_3028_-) or (bin_026_contig387_1835_2017_+) or (bin_026_contig387_3091_3279_+) or (bin_026_contig387_2024_3067_+)

6. (S)-Lactate:NAD+ oxidoreductase
   (S)-lactate + NAD+ <-> pyruvate + NADH + H+  (cytosol)

7. (R)-Lactate:NAD+ oxidoreductase
   (R)-lactate + NAD+ <-> pyruvate + NADH + H+  (cytosol)
   Genes: (bin_026_contig279_2324_2893_-) or (bin_026_contig279_2905_3219_-)

8. D-Fructose 6-phosphate:D-glyceraldehyde-3-phosphate glycolaldehyde transferase
   D-erythrose 4-phosphate + D-xylulose 5-phosphate <-> β-D-fructofuranose 6-phosphate + D-glyceraldehyde 3-phosphate  (cytosol)
   Genes: (bin_026_contig177_3258_3551_+) or (bin_026_contig84_6208_7161_-) or (bin_026_contig84_7741_8160_-) or (bin_026_contig346_841_1374_+) or (bin_026_contig346_514_768_+) or (bin_026_contig84_7497_7733_-) or (bin_026_contig84_7244_7657_-) or (bin_026_contig346_1798_2046_+) or (bin_026_contig346_246_506_+)

Subsystem: superpathway of glucose and xylose degradation